Path2Models BMID000000141348: N-Glycan biosynthesis
Organism: Stenotrophomonas maltophilia (strain K279a)
1 reaction and 2 genes.
The model assigns no subsystems; reactions are grouped by the KEGG pathway of their KEGG reaction, so a group may be only a fragment of its pathway. Arrows are two-way because the pipeline did not curate directions.

1. GDPmannose:dolichyl-phosphate O-beta-D-mannosyltransferase, EC 2.4.1.83
   H(+) + GDP-alpha-D-mannose + Dolichyl phosphate <=> Dolichyl phosphate D-mannose + GDP(2-)  (intracellular)
   Genes: Smlt0636 or Smlt4611
   KEGG R01009

Genes: Smlt0636, Smlt4611